One subsystem of Path2Models BMID000000142253, a genome-scale metabolic model of Listeria monocytogenes La111: 9 reactions and 13 genes.
The model assigns no subsystems; reactions are grouped by the KEGG pathway of their KEGG reaction, so a group may be only a fragment of its pathway. Arrows are two-way because the pipeline did not curate directions.

- H(+) + 3-phospho-D-glycerate + ADP ⇌ D-glycerate + ATP in the intracellular. ATP:(R)-glycerate 3-phosphotransferase (EC 2.7.1.31), encoded by BN418_3237 or BN418_3357.
- H(+) + UDP + 3-D-Glucosyl-1,2-diacylglycerol ⇌ UDP-D-glucose(2-) + 1,2-diacyl-sn-glycerol in the intracellular. UDPglucose:1,2-diacylglycerol 3-D-glucosyltransferase (EC 2.4.1.157), encoded by BN418_3022.
- H(+) + a 1,2-diacylglycerol-3-phosphate + ADP ⇌ ATP + 1,2-diacyl-sn-glycerol in the intracellular. ATP:1,2-diacylglycerol 3-phosphotransferase (EC 2.7.1.107), encoded by BN418_1720.
- 1,2-diacyl-sn-glycerol + phosphate ⇌ a 1,2-diacylglycerol-3-phosphate + H2O in the intracellular. 1,2-diacyl-sn-glycerol 3-phosphate phosphohydrolase (EC 3.1.3.4, 3.1.3.81), encoded by BN418_1720.
- a 1,2-diacylglycerol-3-phosphate + CoA ⇌ 1-acyl-sn-glycerol 3-phosphate + acyl-CoA in the intracellular. acyl-CoA:1-acyl-sn-glycerol-3-phosphate 2-O-acyltransferase (EC 2.3.1.51), encoded by BN418_1945.
- CoA + 1-acyl-sn-glycerol 3-phosphate ⇌ acyl-CoA + sn-glycerol 3-phosphate(2-) in the intracellular. acyl-CoA:sn-glycerol-3-phosphate 1-O-acyltransferase (EC 2.3.1.15), encoded by BN418_1519 or BN418_2176.
- H(+) + sn-glycerol 3-phosphate(2-) + ADP ⇌ ATP + alditol in the intracellular. ATP:glycerol 3-phosphotransferase (EC 2.7.1.30), encoded by BN418_1247 or BN418_1801.
- H2O + sn-glycerol 3-phosphate(2-) ⇌ alditol + phosphate in the intracellular. sn-glycerol-3-phosphate phosphohydrolase (EC 3.1.3.21), encoded by BN418_1247 or BN418_1801.
- H(+) + ADP + glycerone phosphate ⇌ ATP + glycerone in the intracellular. ATP:glycerone phosphotransferase (EC 2.7.1.29), encoded by BN418_0388 or BN418_0389 or BN418_3185 or BN418_3188.

Subsystem: Glycerolipid metabolism